MEint2297 (celawson87/reverseEcology): Pentose and glucuronate interconversions
Organism: an organism or community that the file does not name
4 reactions and 3 genes.
The model file names no subsystems; reactions are grouped by the subsystem or pathway that their identifiers have in BiGG, VMH, KEGG or MetaCyc, so a group may be only a fragment of its pathway.

- ATP + D-Lyxulose ⇌ ADP + D-Xylulose5-phosphate in the cytosol. ATP:D-xylulose 5-phosphotransferase (EC 2.7.1.17), encoded by MEint2297_CDS_1674.
- L-ribulose-5-phosphate ⇌ D-Xylulose5-phosphate in the cytosol. L-ribulose-5-phosphate 4-epimerase (EC 5.1.3.4), encoded by MEint2297_CDS_2409.
- L-Ribulose + ATP ⇌ L-ribulose-5-phosphate + ADP in the cytosol. ATP:L-ribulose 5-phosphotransferase (EC 2.7.1.16), encoded by MEint2297_CDS_2408.
- ATP + D-Ribulose ⇌ D-Ribulose5-phosphate + ADP in the cytosol. ATP:D-ribulose 5-phosphotransferase (EC 2.7.1.16, 2.7.1.47), encoded by MEint2297_CDS_2408.

Genes: MEint2297_CDS_1674, MEint2297_CDS_2408, MEint2297_CDS_2409